One subsystem of output_orthofinder_from_LF82 (PaulineGHG/aucomana), a genome-scale metabolic model of an organism or community that the file does not name: 3 reactions and 4 genes.

1. Ferrochelatase
   protoheme + 2 H+ ⇌ protoporphyrin IX + Fe2+  (cytosol)
   Genes: UTI89_C0503

2. Uroporphyrinogen decarboxylase
   uroporphyrinogen-III + 4 H+ → coproporphyrinogen III + 4 CO2  (cytosol)
   Genes: UTI89_C3822

3. oxygen independent coproporphyrinogen III oxidase
   2 S-adenosyl-L-methionine + coproporphyrinogen III → protoporphyrinogen IX + 2 CO2 + 2 L-methionine + 2 5'-deoxyadenosine  (cytosol)
   Genes: (UTI89_C4456) or (UTI89_C4034)

Subsystem: heme b biosynthesis II (oxygen-independent)